One subsystem of Lactobacillus rhamnosus strain 541_LRHA (Tjmoutinho/Lactobacillus), a genome-scale metabolic model of Lacticaseibacillus rhamnosus: 4 reactions and 3 genes.
The model file names no subsystems; reactions are grouped by the subsystem or pathway that their identifiers have in BiGG, VMH, KEGG or MetaCyc, so a group may be only a fragment of its pathway.

- Palmitoyl-CoA + Retinol <=> CoA + Retinol palmitate in the cytosol. Palmitoyl-CoA:retinol O-acyltransferase (EC 2.3.1.76), encoded by 47715__SBML_DOTkSBML_DOT__peg_._1104.
- Retinol + Acyl-CoA <=> CoA + H+ + Retinyl ester in the cytosol. Acyl-CoA:retinol O-acyltransferase (EC 2.3.1.76), encoded by 47715__SBML_DOTkSBML_DOT__peg_._1104.
- NAD + Retinol <=> NADH + H+ + Retinal in the cytosol. Retinol:NAD+ oxidoreductase (EC 1.1.1.1, 1.1.1.105), encoded by 47715__SBML_DOTkSBML_DOT__peg_._185 or 47715__SBML_DOTkSBML_DOT__peg_._600.
- Palmitoyl-CoA + 11-cis-Retinol <=> CoA + 11-cis-Retinyl palmitate in the cytosol. Palmitoyl-CoA:retinol O-acyltransferase (EC 2.3.1.76), encoded by 47715__SBML_DOTkSBML_DOT__peg_._1104.

Subsystem: Retinol metabolism